One subsystem of Lactobacillus plantarum strain RI-512 (Tjmoutinho/Lactobacillus), a genome-scale metabolic model of Lactiplantibacillus plantarum: 42 reactions and 39 genes.
The model file names no subsystems; reactions are grouped by the subsystem or pathway that their identifiers have in BiGG, VMH, KEGG or MetaCyc, so a group may be only a fragment of its pathway.

reaction | equation | compartment | EC | gene rule | PMID
ATP:CMP phosphotransferase | ATP + CMP + H+ <=> ADP + CDP | cytosol | 2.7.4.14, 2.7.4.25 | 1590_._375_._peg_._3147 | -
2'-Deoxycytidine diphosphate:oxidized-thioredoxin 2'-oxidoreductase | CDP + trdrd => H2O + dCDP + trdox | cytosol | 1.17.4.1 | 1590_._375_._peg_._2118 and 1590_._375_._peg_._2875 and 1590_._375_._peg_._2876 | -
ATP:dCDP phosphotransferase | ATP + dCDP <=> ADP + dCTP | cytosol | 2.7.4.6 | 1590_._375_._peg_._647 | -
ATP:dCMP phosphotransferase | ATP + H+ + dCMP <=> ADP + dCDP | cytosol | 2.7.4.14, 2.7.4.25 | 1590_._375_._peg_._3147 | -
NADPH:oxidized-thioredoxin oxidoreductase | NADPH + H+ + trdox <=> NADP + trdrd | cytosol | 1.6.4.5, 1.8.1.9 | 1590_._375_._peg_._1661 or 1590_._375_._peg_._262 | -
2'-Deoxyuridine 5'-triphosphate:oxydized-thioredoxin 2'-oxidoreductase | CTP + trdrd => H2O + dCTP + trdox | cytosol | 1.17.4.2 | 1590_._375_._peg_._349 | -
2'-Deoxyuridine 5'-triphosphate:oxydized-thioredoxin 2'-oxidoreductase | UTP + trdrd => H2O + dUTP + trdox | cytosol | 1.17.4.2 | 1590_._375_._peg_._349 | -
ATP:dUDP phosphotransferase | ATP + dUDP <=> ADP + dUTP | cytosol | 2.7.4.6 | 1590_._375_._peg_._647 | -
dUTP nucleotidohydrolase | H2O + dUTP => PPi + 2 H+ + dUMP | cytosol | 3.6.1.19, 3.6.1.23 | 1590_._375_._peg_._282 or 1590_._375_._peg_._1509 | -
ATP:deoxyuridine 5'-phosphotransferase | ATP + Deoxyuridine <=> ADP + H+ + dUMP | cytosol | 2.7.1.21 | 1590_._375_._peg_._935 | -
ATP:dUMP phosphotransferase | ATP + H+ + dUMP <=> ADP + dUDP | cytosol | 2.7.4.4, 2.7.4.9 | 1590_._375_._peg_._2080 | -
5,10-Methylenetetrahydrofolate:dUMP C-methyltransferase | 5-10-Methylenetetrahydrofolate + dUMP => dTMP + Dihydrofolate | cytosol | 2.1.1.45 | 1590_._375_._peg_._3136 | -
ATP:thymidine 5'-phosphotransferase | ATP + Thymidine <=> ADP + H+ + dTMP | cytosol | 2.7.1.21 | 1590_._375_._peg_._935 | -
ATP:dTMP phosphotransferase | ATP + H+ + dTMP <=> ADP + dTDP | cytosol | 2.7.4.12, 2.7.4.13, 2.7.4.9 | 1590_._375_._peg_._2885 | -
ATP:dTDP phosphotransferase | ATP + dTDP <=> ADP + TTP | cytosol | 2.7.4.6 | 1590_._375_._peg_._647 | -
2'-Deoxyuridine 5'-diphosphate:oxidized-thioredoxin 2'-oxidoreductase | UDP + trdrd => H2O + dUDP + trdox | cytosol | 1.17.4.1 | 1590_._375_._peg_._2118 and 1590_._375_._peg_._2875 and 1590_._375_._peg_._2876 | -
ATP:CDP phosphotransferase | ATP + CDP <=> ADP + CTP | cytosol | 2.7.4.6 | 1590_._375_._peg_._647 | -
UTP:ammonia ligase(ADP-forming) | ATP + NH3 + UTP <=> ADP + Phosphate + CTP + 2 H+ | cytosol | 6.3.4.2 | 1590_._375_._peg_._2410 or 1590_._375_._peg_._1365 | -
dCMP aminohydrolase | H2O + H+ + dCMP => NH3 + dUMP | cytosol | 3.5.4.12 | 1590_._375_._peg_._2285 | -
Orotidine-5'-phosphate:diphosphate phospho-alpha-D-ribosyl-transferase | PRPP + Orotate => PPi + H+ + Orotidylic acid | cytosol | 2.4.2.10 | 1590_._375_._peg_._500 or 1590_._375_._peg_._2199 | -
orotidine-5'-phosphate carboxy-lyase (UMP-forming) | H+ + Orotidylic acid => CO2 + UMP | cytosol | 4.1.1.23 | 1590_._375_._peg_._501 | -
GTP:uridine 5'-phosphotransferase | GTP + Uridine <=> GDP + H+ + UMP | cytosol | 2.7.1.48 | 1590_._375_._peg_._340 | -
ATP:UMP phosphotransferase | ATP + H+ + UMP <=> ADP + UDP | cytosol | 2.7.4.14, 2.7.4.22, 2.7.4.4 | 1590_._375_._peg_._1149 or 1590_._375_._peg_._2080 | -
ATP:uridine 5'-phosphotransferase | ATP + Uridine <=> ADP + H+ + UMP | cytosol | 2.7.1.48 | 1590_._375_._peg_._340 | -
ITP:uridine 5'-phosphotransferase | ITP + Uridine <=> H+ + IDP + UMP | cytosol | 2.7.1.48 | 1590_._375_._peg_._340 | -
ITP:cytidine 5'-phosphotransferase | ITP + Cytidine <=> CMP + H+ + IDP | cytosol | 2.7.1.48 | 1590_._375_._peg_._3147 | -
(S)-Dihydroorotate amidohydrolase | H2O + S-Dihydroorotate <=> H+ + N-Carbamoyl-L-aspartate | cytosol | 3.5.2.3 | 1590_._375_._peg_._2214 | -
GTP:cytidine 5'-phosphotransferase | GTP + Cytidine <=> GDP + CMP + H+ | cytosol | 2.7.1.-, 2.7.1.48 | 1590_._375_._peg_._340 | -
2',3'-Cyclic CMP 3'-nucleotidohydrolase | H2O + 2',3'-Cyclic CMP => H+ + 3'-CMP | cytosol | 3.1.4.16 | 1590_._375_._peg_._1515 | -
5,6-Dihydrouracil:NAD+ oxidoreductase | NAD + Hydrouracil <=> NADH + H+ + Uracil | cytosol | 1.3.1.1 | 1590_._375_._peg_._514 | -
uracil hydro-lyase (adding D-ribose 5-phosphate;pseudouridine-5'-phosphate-forming) | Uracil + ribose-5-phosphate => H2O + Pseudouridine 5'-phosphate | cytosol | 3.2.-.-, 4.2.1.70 | 1590_._375_._peg_._205 and 1590_._375_._peg_._412 and 1590_._375_._peg_._831 | -
UMP:diphosphate phospho-alpha-D-ribosyltransferase | Uracil + PRPP => PPi + H+ + UMP | cytosol | 2.4.2.9 | (1590_._375_._peg_._2212 or 1590_._375_._peg_._830) and 1590_._375_._peg_._940 | -
2',3'-Cyclic UMP 3'-nucleotidohydrolase | H2O + 2',3'-Cyclic UMP => H+ + 3'-UMP | cytosol | 3.1.4.16 | 1590_._375_._peg_._1515 | -
hydrogen-carbonate:L-glutamine amido-ligase (ADP-forming, carbamate-phosphorylating) | H2O + 2 ATP + L-Glutamine + H2CO3 => 2 ADP + Phosphate + L-Glutamate + 2 H+ + Carbamoylphosphate | cytosol | 6.3.5.5 | (1590_._375_._peg_._2215 or 1590_._375_._peg_._829 or 1590_._375_._peg_._904) and (1590_._375_._peg_._2216 or 1590_._375_._peg_._828 or 1590_._375_._peg_._903) | -
Carbamoyl-phosphate:L-aspartate carbamoyltransferase | L-Aspartate + Carbamoylphosphate => Phosphate + H+ + N-Carbamoyl-L-aspartate | cytosol | 2.1.3.2 | 1590_._375_._peg_._2213 | -
ATP:cytidine 5'-phosphotransferase | ATP + Cytidine <=> ADP + CMP + H+ | cytosol | 2.7.1.-, 2.7.1.213, 2.7.1.48 | 1590_._375_._peg_._340 | -
Deoxycytidine aminohydrolase | H2O + H+ + Deoxycytidine => NH3 + Deoxyuridine | cytosol | 3.5.4.14, 3.5.4.5 | 1590_._375_._peg_._2068 | -
Cytidine aminohydrolase | H2O + H+ + Cytidine => NH3 + Uridine | cytosol | 3.5.4.5 | 1590_._375_._peg_._2068 | -
5,6-Dihydrothymine:NAD+ oxidoreductase | NAD + Dihydrothymine <=> NADH + H+ + Thymine | cytosol | 1.3.1.1 | 1590_._375_._peg_._514 | -
ATP:UDP phosphotransferase | ATP + UDP <=> ADP + UTP | cytosol | 2.7.4.6 | 1590_._375_._peg_._647 | -
UTP:L-glutamine amido-ligase (ADP-forming) | H2O + ATP + L-Glutamine + UTP => ADP + Phosphate + L-Glutamate + CTP + 2 H+ | cytosol | 6.3.4.2 | 1590_._375_._peg_._2410 or 1590_._375_._peg_._1365 | -
UTP:cytidine 5'-phosphotransferase | UTP + Cytidine <=> UDP + CMP + H+ | cytosol | 2.7.1.48 | 1590_._375_._peg_._340 | -

Subsystem: Pyrimidine metabolism